Pentose phosphate pathway in an organism or community that the file does not name
Subsystem of lane122s000601_bin.3.s (franciscozorrilla/soil_auxo), a genome-scale metabolic model of an organism or community that the file does not name. It holds 12 reactions and 11 genes.
The model file names no subsystems; reactions are grouped by the subsystem or pathway that their identifiers have in BiGG, VMH, KEGG or MetaCyc, so a group may be only a fragment of its pathway.

- 6-Phospho-D-gluconate -> 2-Dehydro-3-deoxy-D-gluconate 6-phosphate + H2O in the cytosol. 6-phosphogluconate dehydratase (EC 4.2.1.12), encoded by NODE_2_length_952216_cov_8_265472_239.
- 2-Dehydro-3-deoxy-D-gluconate 6-phosphate -> Glyceraldehyde 3-phosphate + Pyruvate in the cytosol. 2-dehydro-3-deoxy-phosphogluconate aldolase (EC 4.1.2.14, 4.1.2.55), encoded by NODE_2_length_952216_cov_8_265472_241 or NODE_3_length_644812_cov_8_621282_289.
- Glyceraldehyde 3-phosphate + Sedoheptulose 7-phosphate <-> D-Erythrose 4-phosphate + D-Fructose 6-phosphate in the cytosol. Transaldolase (EC 2.2.1.2), encoded by NODE_1_length_1019408_cov_8_645550_233 or NODE_3_length_644812_cov_8_621282_266.
- Sedoheptulose 1,7-bisphosphate <-> Dihydroxyacetone phosphate + D-Erythrose 4-phosphate in the cytosol. Sedoheptulose 1,7-bisphosphate D-glyceraldehyde-3-phosphate-lyase (EC 4.1.2.13), no gene assigned.
- D-Erythrose 4-phosphate + D-Xylulose 5-phosphate <-> D-Fructose 6-phosphate + Glyceraldehyde 3-phosphate in the cytosol. Transketolase (EC 2.2.1.1), encoded by NODE_5_length_360604_cov_8_350725_195.
- Alpha-D-Ribose 5-phosphate + D-Xylulose 5-phosphate <-> Glyceraldehyde 3-phosphate + Sedoheptulose 7-phosphate in the cytosol. Transketolase (EC 2.2.1.1), encoded by NODE_5_length_360604_cov_8_350725_195.
- ATP + Sedoheptulose 7-phosphate -> ADP + H+ + Sedoheptulose 1,7-bisphosphate in the cytosol. Phosphofructokinase (s7p) (EC 2.7.1.11), encoded by NODE_2_length_952216_cov_8_265472_233.
- D-Glucose 6-phosphate + Nicotinamide adenine dinucleotide phosphate <-> 6-phospho-D-glucono-1,5-lactone + H+ + Nicotinamide adenine dinucleotide phosphate - reduced in the cytosol. Glucose 6-phosphate dehydrogenase (EC 1.1.1.363, 1.1.1.49), encoded by NODE_2_length_952216_cov_8_265472_237.
- D-Glucose 6-phosphate <-> Beta D glucose 6 phosphate in the cytosol. Glucose 6 phosphate isomerase (EC 5.1.3.15, 5.3.1.9), no gene assigned.
- 6-Phospho-D-gluconate + Nicotinamide adenine dinucleotide phosphate -> CO2 + Nicotinamide adenine dinucleotide phosphate - reduced + D-Ribulose 5-phosphate in the cytosol. Phosphogluconate dehydrogenase (EC 1.1.1.351, 1.1.1.44), encoded by NODE_2_length_952216_cov_8_265472_337.
- D-Ribulose 5-phosphate <-> D-Xylulose 5-phosphate in the cytosol. Ribulose 5-phosphate 3-epimerase (EC 5.1.3.1), encoded by NODE_9_length_131837_cov_8_526419_30.
- Alpha-D-Ribose 5-phosphate <-> D-Ribulose 5-phosphate in the cytosol. Ribose-5-phosphate isomerase (EC 5.3.1.6), encoded by NODE_6_length_321821_cov_8_494312_93.